Paracoccus_MinimalMedia_sMMO (Riemer1818/cattlelyst_models_2021): Alanine, aspartate and glutamate metabolism
Organism: Paracoccus denitrificans
17 reactions and 25 genes.
The model file names no subsystems; reactions are grouped by the subsystem or pathway that their identifiers have in BiGG, VMH, KEGG or MetaCyc, so a group may be only a fragment of its pathway.

1. N-Acetyl-L-aspartate amidohydrolase, EC 3.5.1.15
   H2O + N-Acetyl-L-aspartate <=> Acetate + L-Aspartate  (cytosol_0)
   Genes: fig|266.10.peg.806

2. L-Aspartic acid:oxygen oxidoreductase (deaminating), EC 1.4.3.16, 1.4.3.2
   H2O + O2 + L-Aspartate => NH3 + H2O2 + Oxaloacetate  (cytosol_0)
   Genes: fig|266.10.peg.3587

3. L-Aspartate:2-oxoglutarate aminotransferase, EC 2.6.1.1
   2-Oxoglutarate + L-Aspartate <=> L-Glutamate + Oxaloacetate  (cytosol_0)
   Genes: fig|266.10.peg.4176 or fig|266.10.peg.4348 or fig|266.10.peg.4400 or fig|266.10.peg.1806 or fig|266.10.peg.4453 or fig|266.10.peg.3007

4. S 1 pyrroline 5 carboxylate NAD plus oxidoreductase, EC 1.5.1.12
   2 H2O + NAD + 1-Pyrroline-5-carboxylate <=> NADH + L-Glutamate + H+  (cytosol_0)
   Genes: fig|266.10.peg.4395

5. 4-Aminobutanoate:2-oxoglutarate aminotransferase, EC 2.6.1.19
   2-Oxoglutarate + GABA <=> L-Glutamate + 4-Oxobutanoate  (cytosol_0)
   Genes: fig|266.10.peg.3567 or fig|266.10.peg.5118

6. L-Glutamate:ammonia ligase (ADP-forming), EC 6.3.1.2
   ATP + NH3 + L-Glutamate => ADP + Phosphate + L-Glutamine + H+  (cytosol_0)
   Genes: fig|266.10.peg.3618

7. L-Glutamine amidohydrolase, EC 3.5.1.2, 3.5.1.38, 6.3.5.4
   H2O + L-Glutamine => NH3 + L-Glutamate  (cytosol_0)
   Genes: fig|266.10.peg.808 or fig|266.10.peg.4630

8. L-Glutamate:NADP+ oxidoreductase (deaminating), EC 1.4.1.3, 1.4.1.4
   H2O + NADP + L-Glutamate <=> NADPH + NH3 + 2-Oxoglutarate + H+  (cytosol_0)
   Genes: fig|266.10.peg.1942

9. L-Glutamate:NADP+ oxidoreductase (transaminating), EC 1.4.1.13
   NADP + 2 L-Glutamate <=> NADPH + 2-Oxoglutarate + L-Glutamine + H+  (cytosol_0)
   Genes: fig|266.10.peg.1255 and fig|266.10.peg.1253

10. L-aspartate:L-glutamine amido-ligase (AMP-forming), EC 6.3.5.4
   H2O + L-Aspartate + L-Glutamine + ATP => 2 H+ + L-Glutamate + L-Asparagine + PPi + AMP  (cytosol_0)
   Genes: unknown gene

11. L-glutamine:D-fructose-6-phosphate isomerase (deaminating), EC 2.6.1.16
   L-Glutamine + D-fructose-6-phosphate <=> L-Glutamate + D-Glucosamine phosphate  (cytosol_0)

12. L-Asparagine amidohydrolase, EC 3.5.1.1, 3.5.1.38
   H2O + L-Asparagine => NH3 + L-Aspartate  (cytosol_0)
   Genes: fig|266.10.peg.3439 or fig|266.10.peg.343

13. L-Citrulline:L-aspartate ligase (AMP-forming), EC 6.3.4.5
   ATP + L-Aspartate + Citrulline <=> PPi + AMP + 2 H+ + L-Argininosuccinate  (cytosol_0)
   Genes: fig|266.10.peg.1244

14. 2 Nomega L argininosuccinate arginine lyase fumarate forming, EC 4.3.2.1
   L-Argininosuccinate <=> L-Arginine + Fumarate  (cytosol_0)
   Genes: fig|266.10.peg.2702

15. L-Aspartate ammonia-lyase, EC 3.5.1.38, 4.3.1.1
   L-Aspartate <=> NH3 + Fumarate  (cytosol_0)
   Genes: fig|266.10.peg.4399 or fig|266.10.peg.3976

16. Carbon dioxide ammonia ligase ADP forming carbamate phosphorylating, EC 6.3.4.16, 6.3.4.16-
   H2O + 2 ATP + CO2 + NH3 <=> 2 ADP + Phosphate + 3 H+ + Carbamoylphosphate  (cytosol_0)
   Genes: fig|266.10.peg.2811

17. L-Alanine:NAD+ oxidoreductase (deaminating), EC 1.4.1.1
   H2O + NAD + L-Alanine <=> NADH + NH3 + Pyruvate + H+  (cytosol_0)
   Genes: fig|266.10.peg.4086

Genes: fig|266.10.peg.3587, fig|266.10.peg.2702, fig|266.10.peg.806, fig|266.10.peg.4395, fig|266.10.peg.3567, fig|266.10.peg.5118, fig|266.10.peg.3618, fig|266.10.peg.2811, fig|266.10.peg.808, fig|266.10.peg.4630, fig|266.10.peg.1942, fig|266.10.peg.4086, fig|266.10.peg.4176, fig|266.10.peg.4348, fig|266.10.peg.4400, fig|266.10.peg.1806, fig|266.10.peg.4453, fig|266.10.peg.3007, fig|266.10.peg.1244, fig|266.10.peg.1255, fig|266.10.peg.1253, fig|266.10.peg.3439, fig|266.10.peg.343, fig|266.10.peg.4399, fig|266.10.peg.3976